Cardiolipin Biosynthesis CL(14:0/18:0/i-19:0/i-19:0) (SMP0200828)

Organism: Homo sapiens
Category: Metabolite Pathway / Metabolic

Reactions among these elements:
1. Dihydroxyacetone phosphate + NADH => Glycerol 3-phosphate + NAD; catalysed by Glycerol-3-phosphate dehydrogenase [NAD(+)], cytoplasmic (GPD1)
2. CDP-DG(14:0/18:0) + Glycerol 3-phosphate => PGP(14:0/18:0) + Cytidine monophosphate; catalysed by CDP-diacylglycerol--glycerol-3-phosphate 3-phosphatidyltransferase, mitochondrial
3. Tetradecanoyl-CoA  + Glycerol 3-phosphate => Coenzyme A + LysoPA(14:0/0:0); catalysed by Glycerol-3-phosphate acyltransferase (GPAM), glycerol-3-phosphate acyltransferase
4. LysoPA(14:0/0:0) + Stearoyl-CoA => Coenzyme A + PA(14:0/18:0); catalysed by 1-Acyl-sn-glycerol-3-phosphate acyltransferase epsilon

Proteins:
Glycerol-3-phosphate dehydrogenase [NAD(+)], cytoplasmic (GPD1, P21695); 1-Acyl-sn-glycerol-3-phosphate acyltransferase epsilon (AGPAT5, Q9NUQ2); Phosphatidate cytidylyltransferase 2 (CDS2, O95674); CDP-diacylglycerol--glycerol-3-phosphate 3-phosphatidyltransferase, mitochondrial (PGS1, Q32NB8); Phosphatidylglycerophosphatase and protein-tyrosine phosphatase 1 (PTPMT1, Q8WUK0); Cardiolipin synthase (CRLS1, Q9UJA2); Glycerol-3-phosphate acyltransferase

Genes in the diagram:
GPAM

Metabolites:
CDP-DG(14:0/18:0); CDP-DG(i-19:0/i-19:0); Coenzyme A; Cytidine monophosphate; Cytidine triphosphate; Dihydroxyacetone phosphate; Glycerol 3-phosphate; Hydrogen Ion; LysoPA(14:0/0:0); NAD; NADH; PA(14:0/18:0); PG(16:0/16:0); PGP(14:0/18:0); Phosphate; Pyrophosphate; Stearoyl-CoA; Tetradecanoyl-CoA ; Water

Description:
Cardiolipin (CL) is an important component of the inner mitochondrial membrane where it constitutes about 20% of the total lipid composition. It is essential for the optimal function of numerous enzymes that are involved in mitochondrial energy metabolism (Wikipedia). Cardiolipin biosynthesis occurs mainly in the mitochondria, but there also exists an alternative synthesis route for CDP-diacylglycerol that takes place in the endoplasmic reticulum. This second route may supplement this pathway. All membrane-localized enzymes are coloured dark green in the image. First, dihydroxyacetone phosphate (or glycerone phosphate) from glycolysis is used by the cytosolic enzyme glycerol-3-phosphate dehydrogenase [NAD(+)] to synthesize sn-glycerol 3-phosphate. Second, the mitochondrial outer membrane enzyme glycerol-3-phosphate acyltransferase esterifies an acyl-group to the sn-1 position of sn-glycerol 3-phosphate to form 1-acyl-sn-glycerol 3-phosphate (lysophosphatidic acid or LPA). Third, the enzyme 1-acyl-sn-glycerol-3-phosphate acyltransferase converts LPA into phosphatidic acid (PA or 1,2-diacyl-sn-glycerol 3-phosphate) by esterifying an acyl-group to the sn-2 position of the glycerol backbone. PA is then transferred to the inner mitochondrial membrane to continue cardiolipin synthesis. Fourth, magnesium-dependent phosphatidate cytidylyltransferase catalyzes the conversion of PA into CDP-diacylglycerol. Fifth, CDP-diacylglycerol--glycerol-3-phosphate 3-phosphatidyltransferase synthesizes phosphatidylglycerophosphate (PGP). Sixth, phosphatidylglycerophosphatase and protein-tyrosine phosphatase dephosphorylates PGP to form phosphatidylglycerol (PG). Last, cardiolipin synthase catalyzes the synthesis of cardiolipin by transferring a phosphatidyl group from a second CDP-diacylglycerol to PG. It requires a divalent metal cation cofactor.

References:
PMID 16678169, PMID 21173190, PMID 22409430, PMID 18238778, PMID 24549054, PMID 7772607, PMID 14702039, PMID 17974005